AGORA 1.03 Clostridium saccharoperbutylacetonicum N1-4(HMT): Ubiquinone and other terpenoid-quinone biosynthesis
Organism: Clostridium saccharoperbutylacetonicum N1-4(HMT)
16 reactions and 9 genes.

1. Hydroxybenzoate octaprenyltransferase (HBZOPT), EC 2.5.1.39
   4-hydroxybenzoate + all-trans-Octaprenyl diphosphate → 3-Octaprenyl-4-hydroxybenzoate + Diphosphate  (cytosol)
   Genes: unknown gene

2. Octaprenyl-hydroxybenzoate decarboxylase (OPHBDC), EC 4.1.1.98
   3-Octaprenyl-4-hydroxybenzoate + H+ → 2-Octaprenylphenol + CO2  (cytosol)
   Genes: 931276.4.peg.262 and (931276.4.peg.263 or 931276.4.peg.3463)

3. 2-Octaprenylphenol hydroxylase (anaerobic) (OPHHX3)
   2-Octaprenylphenol + 2 ATP + 3 H2O + NAD+ → 2-Octaprenyl-6-hydroxyphenol + 2 ADP + 3 H+ + NADH + 2 phosphate  (cytosol)

4. 2-octaprenyl-6-hydroxyphenol methylase (OHPHM), EC 2.1.1.222
   2-Octaprenyl-6-hydroxyphenol + S-Adenosyl-L-methionine → 2-Octaprenyl-6-methoxyphenol + S-Adenosyl-L-homocysteine + H+  (cytosol)
   Genes: unknown gene

5. 2-octaprenyl-6-methoxyphenol hydroxylase (anaerobic) (OMPHHX3)
   2-Octaprenyl-6-methoxyphenol + 2 ATP + 3 H2O + NAD+ → 2-Octaprenyl-6-methoxy-1,4-benzoquinol + 2 ADP + 3 H+ + NADH + 2 phosphate  (cytosol)

6. 2-Octaprenyl-6-methoxy-benzoquinol methylase (OMBZLM), EC 2.1.1.201
   2-Octaprenyl-6-methoxy-1,4-benzoquinol + S-Adenosyl-L-methionine → 2-Octaprenyl-3-methyl-6-methoxy- 1,4-benzoquinol + S-Adenosyl-L-homocysteine + H+  (cytosol)
   Genes: 931276.4.peg.1814

7. 2-Octaprenyl-3-methyl-6-methoxy-1,4-benzoquinol hydroxylase (anaerobic) (OMMBLHX3)
   2-Octaprenyl-3-methyl-6-methoxy- 1,4-benzoquinol + 2 ATP + 3 H2O + NAD+ → 2-Octaprenyl-3-methyl-5-hydroxy-6-methoxy-1,4-benzoquinol + 2 ADP + 3 H+ + NADH + 2 phosphate  (cytosol)

8. 3-Dimethylubiquinonol 3-methyltransferase (DMQMT), EC 2.1.1.64
   2-Octaprenyl-3-methyl-5-hydroxy-6-methoxy-1,4-benzoquinol + S-Adenosyl-L-methionine → S-Adenosyl-L-homocysteine + H+ + Ubiquinol-8  (cytosol)

9. S-adenosylmethione:2-demthylmenaquinone methyltransferase (menaquinone 7), reversed (AMMQT7rev)
   S-Adenosyl-L-homocysteine + H+ + Menaquinone 7 → 2-Demethylmenaquinone 7 + S-Adenosyl-L-methionine  (cytosol)
   Genes: unknown gene

10. 1,4-dihydroxy-2-naphthoate polyprenyltransferase (DHNAOT7)
   2-Demethylmenaquinone 7 + CO2 + NADH + Diphosphate → 1,4-Dihydroxy-2-naphthoate + all-trans-Heptaprenyl diphosphate + NAD+  (cytosol)
   Genes: unknown gene

11. 1,4-dihydroxy-2-naphthoate octaprenyltransferase (EC 2.5.1.74) (DHNAOPT)
   1,4-Dihydroxy-2-naphthoate + Phytyl diphosphate ⇌ CO2 + Demethylphylloquinone + H+ + Diphosphate  (cytosol)
   Genes: g.32397.CDS.2878 or g.32397.CDS.3523

12. 2-heptaprenyl-1,4-naphthoquinone methyltransferase (EC 2.1.1.163) (PHYQS)
   S-Adenosyl-L-methionine + Demethylphylloquinone ⇌ S-Adenosyl-L-homocysteine + H+ + phylloquinone  (cytosol)
   Genes: g.32397.CDS.3244 or g.32397.CDS.3244

13. S-adenosylmethione:2-demthylmenaquinone methyltransferase (menaquinone 8) (AMMQT8r)
   2-Demethylmenaquinone 8 + S-Adenosyl-L-methionine ⇌ S-Adenosyl-L-homocysteine + H+ + Menaquinone 8  (cytosol)
   Genes: g.32397.CDS.3244

14. 1,4-dihydroxy-2-naphthoate octaprenyltransferase (DHNAOT)
   1,4-Dihydroxy-2-naphthoate + all-trans-Octaprenyl diphosphate → 2-Demethylmenaquinone 8 + CO2 + H+ + Diphosphate  (cytosol)
   Genes: 931276.4.peg.1812 and 931276.4.peg.2713

15. 1,4-dihydroxy-2-naphthoate octaprenyltransferase (DHNAOT4), EC 2.5.1.74
   1,4-Dihydroxy-2-naphthoate + H+ + all-trans-Octaprenyl diphosphate → 2-Demethylmenaquinol 8 + CO2 + Diphosphate  (cytosol)
   Genes: g.32397.CDS.3523 or g.32397.CDS.2878

16. S-adenosylmethione:2-demthylmenaquinole methyltransferase (menaquinone 8) (AMMQLT8), EC 2.1.1.163
   2-Demethylmenaquinol 8 + S-Adenosyl-L-methionine → S-Adenosyl-L-homocysteine + H+ + Menaquinol 8  (cytosol)
   Genes: 931276.4.peg.1814

Genes: 931276.4.peg.1814, g.32397.CDS.3244, g.32397.CDS.2878, g.32397.CDS.3523, 931276.4.peg.1812, 931276.4.peg.2713, 931276.4.peg.262, 931276.4.peg.263, 931276.4.peg.3463